Pyrimidine catabolism in Mycobacterium avium subsp paratuberculosis S5
Subsystem of AGORA2 Mycobacterium avium subsp paratuberculosis S5, a genome-scale metabolic model of Mycobacterium avium subsp paratuberculosis S5, version 2.01. It holds 11 reactions and 14 genes.
Reactions are grouped by the subsystem they have in other AGORA2 strains.

1. ATP:2-deoxy-5-hydroxymethylcytidine-5-diphosphate phosphotransferase
   2-Deoxy-5-hydroxymethylcytidine-5-diphosphate + ATP ⇌ 2-Deoxy-5-hydroxymethylcytidine-5-triphosphate + ADP  (cytoplasm)
   Genes: WP_003875860.1

2. Cytidine Deaminase, EC 3.5.4.5
   Cytidine + H2O + H+ → Ammonium + Uridine  (cytoplasm)
   Genes: D522_RS18225 or WP_003874481.1 or D522_RS18350

3. dCTP aminohydrolase (dUMP-forming)
   dCTP + 2 H2O → dUMP + Ammonium + Diphosphate  (cytoplasm)
   Genes: WP_003874481.1 or D522_RS18225

4. Deoxycytidine Deaminase, EC 3.5.4.5
   Deoxycytidine + H2O + H+ → Deoxyuridine + Ammonium  (cytoplasm)
   Genes: WP_003874481.1 or D522_RS18225 or D522_RS18350

5. Dihydropyrimidinase (5, 6-Dihydrouracil), EC 3.5.2.2
   5,6-dihydrouracil + H2O → N-carbamoyl-beta-alaninate + H+  (cytoplasm)
   Genes: D522_RS01430 or D522_RS02555

6. DUTP Diphosphatase, EC 3.6.1.-, 3.6.1.23, 3.6.1.9
   dUTP + H2O → dUMP + H+ + Diphosphate  (cytoplasm)
   Genes: D522_RS14895 or WP_003875248.1 or D522_RS09415 or WP_003876541.1

7. Thymidine Phosphorylase, EC 2.4.2.2, 2.4.2.4
   phosphate + Thymidine ⇌ 2-Deoxy-D-ribose 1-phosphate + Thymine  (cytoplasm)
   Genes: WP_003878995.1 or D522_RS18220

8. 5, 6-Dihydrothymine:NAD+ Oxidoreductase, EC 1.3.1.1
   H+ + NADH + Thymine → 5,6-dihydrothymine + NAD+  (cytoplasm)
   Genes: WP_033706177.1

9. Dihydropyrimidinase (Dihydrothymine), EC 3.5.2.2
   5,6-dihydrothymine + H2O → 3-Ureidoisobutyrate + H+  (cytoplasm)
   Genes: D522_RS02555 or D522_RS01430

10. P1,P4-Bis(5-nucleosyl)-tetraphosphate nucleotidohydrolase, EC 3.6.1.17
   H2O + P1,P4-Bis(5-uridyl) tetraphosphate; UppppU ⇌ 2 H+ + UMP + UTP  (cytoplasm)
   Genes: D522_RS13275

11. 5, 6-Dihydrouracil:NAD+ Oxidoreductase, EC 1.3.1.1
   5,6-dihydrouracil + NAD+ → H+ + NADH + uracil  (cytoplasm)
   Genes: WP_033706177.1

Genes: WP_003875860.1, D522_RS18225, WP_003874481.1, D522_RS18350, D522_RS01430, D522_RS02555, D522_RS14895, WP_003875248.1, D522_RS09415, WP_003876541.1, WP_003878995.1, D522_RS18220, D522_RS13275, WP_033706177.1